One subsystem of eciCW773-integrated (HanhanXioyoge/ECOMAP), a genome-scale metabolic model of Corynebacterium glutamicum ATCC 13032: 11 reactions and 7 genes.
The model file names no subsystems; reactions are grouped by the subsystem or pathway that their identifiers have in BiGG, VMH, KEGG or MetaCyc, so a group may be only a fragment of its pathway.

1. alanine racemase, EC 5.1.1.1
   L-Alanine + 0.0141966 prot_Q8RSU9 → D-Alanine  (cytosol)
   Genes: Cgl0588

2. alanine racemase (reversible), EC 5.1.1.1
   D-Alanine + 0.0213995 prot_Q8RSU9 → L-Alanine  (cytosol)
   Genes: Cgl0588

3. L-alanine transaminase (reversible), EC 2.6.1.2
   2-Oxoglutarate + L-Alanine + 0.0763873 prot_Q8NLU2 → L-Glutamate + Pyruvate  (cytosol)
   Genes: Cgl2844

4. L-alanine transaminase, EC 2.6.1.2
   L-Glutamate + Pyruvate + 0.0954841 prot_Q8NLU2 → 2-Oxoglutarate + L-Alanine  (cytosol)
   Genes: Cgl2844

5. aspartate transaminase, EC 2.6.1.1
   2-Oxoglutarate + L-Aspartate + 0.0495765 prot_Q8NTR2 → L-Glutamate + Oxaloacetate  (cytosol)
   Genes: Cgl0240

6. aspartate transaminase (reversible), EC 2.6.1.1
   L-Glutamate + Oxaloacetate + 0.0392172 prot_Q8NTR2 → 2-Oxoglutarate + L-Aspartate  (cytosol)
   Genes: Cgl0240

7. asparagine synthase (glutamine-hydrolysing), EC 6.3.5.4
   L-Aspartate + ATP + L-Glutamine + H2O + 3.30725 prot_Q8NNK1 → AMP + L-Asparagine + L-Glutamate + H+ + Diphosphate  (cytosol)
   Genes: Cgl2196

8. L-asparaginase, EC 3.5.1.1
   L-Asparagine + H2O + 0.0016168 prot_Q8NNP5 → L-Aspartate + Ammonium  (cytosol)
   Genes: Cgl2143

9. asparagine synthetase, EC 6.3.1.1
   L-Aspartate + ATP + Ammonium + 0.795915 prot_Q8NNK1 → AMP + L-Asparagine + H+ + Diphosphate  (cytosol)
   Genes: Cgl2196

10. L-aspartase, EC 4.3.1.1
   L-Aspartate + 0.088841 prot_Q59200 → Fumarate + Ammonium  (cytosol)
   Genes: Cgl1503

11. D-Amino acid dehydrogenase, EC 1.4.99.1
   D-Alanine + Flavin adenine dinucleotide oxidized + H2O + 2.51703 prot_Q8NLD0 → Flavin adenine dinucleotide reduced + Ammonium + Pyruvate  (cytosol)
   Genes: Cgl3012

Genes: Cgl0588, Cgl2844, Cgl2143, Cgl2196, Cgl1503, Cgl0240, Cgl3012

Subsystem: Alanine and Aspartate Metabolism